One subsystem of Mycoplasma_genitalium_G-37_SEED_model (yw595/SEED), a genome-scale metabolic model of Mycoplasmoides genitalium: 3 reactions and 106 genes.
The model file names no subsystems; reactions are grouped by the subsystem or pathway that their identifiers have in BiGG, VMH, KEGG or MetaCyc, so a group may be only a fragment of its pathway.

reaction | equation | compartment | EC | gene rule | PMID
Protein biosynthesis | → Protein biosynthesis | cytosol | - | (peg.138 and peg.100 and peg.101 and peg.102 and peg.259 and peg.196 and peg.197 and peg.199 and peg.200 and peg.264 and peg.115 and peg.390 and peg.128 and peg.274 and peg.72 and peg.214 and peg.468 and peg.479 and peg.177 and peg.178 and peg.179 and peg.181 and peg.84 and peg.86 and peg.5 and peg.89 and peg.90 and peg.92 and peg.94 and peg.95 and peg.291 and peg.358 and peg.457 and peg.459 and peg.21 and peg.35 and peg.36 and peg.301 and peg.475 and peg.345 and peg.153 and peg.154 and peg.155 and peg.156 and peg.157 and peg.158 and peg.159 and peg.160 and peg.161 and peg.162 and peg.163 and peg.164 and peg.165 and peg.166 and peg.167 and peg.168 and peg.169 and peg.170 and peg.171 and peg.172 and peg.438 and peg.440 and peg.431 and peg.432 and peg.375 and peg.376 and peg.377 and peg.378 and peg.380 and peg.320 and peg.393 and peg.56 and peg.238 and peg.240) or (peg.138 and peg.100 and peg.101 and peg.102 and peg.259 and peg.196 and peg.197 and peg.199 and peg.200 and peg.264 and peg.115 and peg.390 and peg.128 and peg.274 and peg.72 and peg.214 and peg.468 and peg.479 and peg.177 and peg.178 and peg.179 and peg.181 and peg.84 and peg.86 and peg.5 and peg.89 and peg.90 and peg.92 and peg.94 and peg.95 and peg.291 and peg.358 and peg.457 and peg.459 and peg.21 and peg.35 and peg.36 and peg.301 and peg.475 and peg.345 and peg.153 and peg.154 and peg.155 and peg.156 and peg.157 and peg.158 and peg.159 and peg.160 and peg.161 and peg.162 and peg.163 and peg.164 and peg.165 and peg.166 and peg.167 and peg.168 and peg.169 and peg.170 and peg.171 and peg.172 and peg.438 and peg.440 and peg.431 and peg.432 and peg.375 and peg.376 and peg.377 and peg.378 and peg.380 and peg.320 and peg.393 and peg.336 and peg.238 and peg.240) | -
DNA replication | → DNA replication | cytosol | - | (peg.31 and peg.205 and peg.206 and peg.483 and peg.324 and peg.1 and peg.3 and peg.4 and peg.218 and peg.219 and peg.124 and peg.250 and peg.7 and peg.433 and peg.434 and peg.260 and peg.10 and peg.307 and peg.93) or (peg.268 and peg.205 and peg.206 and peg.483 and peg.324 and peg.1 and peg.3 and peg.4 and peg.218 and peg.219 and peg.124 and peg.250 and peg.7 and peg.433 and peg.434 and peg.260 and peg.10 and peg.307 and peg.93) or (peg.31 and peg.205 and peg.206 and peg.483 and peg.324 and peg.1 and peg.3 and peg.4 and peg.218 and peg.219 and peg.124 and peg.250 and peg.7 and peg.433 and peg.434 and peg.260 and peg.256 and peg.307 and peg.93) or (peg.268 and peg.205 and peg.206 and peg.483 and peg.324 and peg.1 and peg.3 and peg.4 and peg.218 and peg.219 and peg.124 and peg.250 and peg.7 and peg.433 and peg.434 and peg.260 and peg.256 and peg.307 and peg.93) | -
RNA transcription | → RNA transcription | cytosol | - | peg.255 and peg.353 and peg.354 and peg.304 and peg.458 and peg.382 and peg.143 and peg.478 and peg.180 and peg.359 | -

Genes: peg.138, peg.100, peg.101, peg.102, peg.259, peg.196, peg.197, peg.199, peg.200, peg.264, peg.115, peg.390, peg.128, peg.274, peg.72, peg.214, peg.468, peg.479, peg.177, peg.178, peg.179, peg.181, peg.84, peg.86, peg.5, peg.89, peg.90, peg.92, peg.94, peg.95, peg.291, peg.358, peg.457, peg.459, peg.21, peg.35, peg.36, peg.301, peg.475, peg.345, peg.153, peg.154, peg.155, peg.156, peg.157, peg.158, peg.159, peg.160, peg.161, peg.162, peg.163, peg.164, peg.165, peg.166, peg.167, peg.168, peg.169, peg.170, peg.171, peg.172, peg.438, peg.440, peg.431, peg.432, peg.375, peg.376, peg.377, peg.378, peg.380, peg.320, peg.393, peg.56, peg.238, peg.240, peg.336, peg.31, peg.205, peg.206, peg.483, peg.324, peg.1, peg.3, peg.4, peg.218, peg.219, peg.124, peg.250, peg.7, peg.433, peg.434, peg.260, peg.10, peg.307, peg.93, peg.268, peg.256, peg.255, peg.353, peg.354, peg.304, peg.458, peg.382, peg.143, peg.478, peg.180, peg.359

Subsystem: Macromolecule biosynthesis